One subsystem of Leptospira interrogans serovar Lai str. 56601 SEED model (ModelSEED/ProjectNotebooks), a genome-scale metabolic model of Leptospira interrogans serovar Lai str. 56601: 12 reactions and 14 genes.

1. IMP 1,2-hydrolase (decyclizing), EC 3.5.4.10
   H2O + IMP ⇌ FAICAR  (cytosol)
   Genes: peg.2283

2. 10-Formyltetrahydrofolate:5'-phosphoribosyl-5-amino-4-, EC 2.1.2.3
   10-Formyltetrahydrofolate + AICAR ⇌ Tetrahydrofolate + FAICAR  (cytosol)
   Genes: peg.2283

3. 10-Formyltetrahydrofolate:5'-phosphoribosylglycinamide, EC 2.1.2.2
   10-Formyltetrahydrofolate + GAR ⇌ H+ + Tetrahydrofolate + N-Formyl-GAR  (cytosol)
   Genes: peg.2282

4. 5'-Phosphoribosylformylglycinamide:L-glutamine amido-ligase, EC 6.3.5.3
   H2O + ATP + L-Glutamine + N-Formyl-GAR → ADP + Phosphate + L-Glutamate + H+ + 5'-Phosphoribosylformylglycinamidine  (cytosol)
   Genes: peg.1323 and peg.3510 and peg.3511

5. 2-(Formamido)-N1-(5-phosphoribosyl)acetamidine cyclo-ligase, EC 6.3.3.1
   ATP + 5'-Phosphoribosylformylglycinamidine ⇌ ADP + Phosphate + H+ + AIR  (cytosol)
   Genes: peg.2934

6. 1-(5-Phosphoribosyl)-5-amino-4-carboxyimidazole:L-aspartate ligase, EC 6.3.2.6
   ATP + L-Aspartate + 5'-Phosphoribosyl-4-carboxy-5-aminoimidazole → ADP + Phosphate + 2 H+ + SAICAR  (cytosol)
   Genes: peg.3512

7. 1-(5'-Phosphoribosyl)-5-amino-4-(N-succinocarboxamide)-imidazole, EC 4.3.2.2
   SAICAR ⇌ Fumarate + AICAR  (cytosol)
   Genes: peg.3079

8. ATP:D-ribose-5-phosphate pyrophosphotransferase, EC 2.7.6.1
   ATP + ribose-5-phosphate ⇌ AMP + PRPP  (cytosol)
   Genes: peg.3821

9. 5-Phosphoribosylamine:pyrophosphate phosphoribosyltransferase, EC 2.4.2.14
   H2O + L-Glutamine + PRPP → PPi + L-Glutamate + 5-Phosphoribosylamine  (cytosol)
   Genes: peg.4090

10. 5-Phospho-D-ribosylamine:glycine ligase (ADP-forming), EC 6.3.4.13
   ATP + Glycine + 5-Phosphoribosylamine → ADP + Phosphate + H+ + GAR  (cytosol)
   Genes: peg.3763

11. glycinamide ribonucleotide transformylase, EC 2.1.2.-
   ATP + Formate + GAR → ADP + Phosphate + H+ + N-Formyl-GAR  (cytosol)
   Genes: peg.4265

12. 1-(5-Phospho-D-ribosyl)-5-amino-4-imidazolecarboxylate carboxy-lyase, EC 4.1.1.21
   H+ + 5'-Phosphoribosyl-4-carboxy-5-aminoimidazole → CO2 + AIR  (cytosol)
   Genes: peg.1462 and peg.1463

Subsystem: De Novo Purine Biosynthesis